GCF_015550705.1 (pascalaldo/bigg_models_data): Threonine and Lysine Metabolism
Organism: an organism or community that the file does not name
13 reactions and 20 genes.
The model file names no subsystems; reactions are grouped by the subsystem or pathway that their identifiers have in BiGG, VMH, KEGG or MetaCyc, so a group may be only a fragment of its pathway.

1. Aspartate kinase (ASPK), EC 2.7.2.4
   L-Aspartate + ATP <-> 4-Phospho-L-aspartate + ADP  (cytosol)
   Genes: CLOINNGCF_015550705_04300 or CLOINNGCF_015550705_10295 or CLOINNGCF_015550705_12575 or CLOINNGCF_015550705_19110
   Rhea 23776, 23777; KEGG R00480; MetaNetX MNXR96085

2. Aspartate-semialdehyde dehydrogenase (ASAD), EC 1.2.1.11
   L-Aspartate 4-semialdehyde + Nicotinamide adenine dinucleotide phosphate + Phosphate <-> 4-Phospho-L-aspartate + H+ + Nicotinamide adenine dinucleotide phosphate - reduced  (cytosol)
   Genes: CLOINNGCF_015550705_04295
   Rhea 24284, 24285; KEGG R02291; MetaNetX MNXR96039

3. Homoserine dehydrogenase (NADPH) (HSDy), EC 1.1.1.3
   L-Homoserine + Nicotinamide adenine dinucleotide phosphate <-> L-Aspartate 4-semialdehyde + H+ + Nicotinamide adenine dinucleotide phosphate - reduced  (cytosol)
   Genes: CLOINNGCF_015550705_04305
   Rhea 15761, 15762; KEGG R01775; MetaNetX MNXR100734

4. Dihydrodipicolinate synthase (DHDPS)
   L-Aspartate 4-semialdehyde + Pyruvate -> 2,3-Dihydrodipicolinate + 2 H2O + H+  (cytosol)
   Genes: CLOINNGCF_015550705_15140 or CLOINNGCF_015550705_17175 or CLOINNGCF_015550705_19120
   Rhea 14845, 14846; MetaNetX MNXR125801

5. Dihydrodipicolinate reductase (NADPH) (DHDPRy), EC 1.3.1.26
   2,3-Dihydrodipicolinate + H+ + Nicotinamide adenine dinucleotide phosphate - reduced -> Nicotinamide adenine dinucleotide phosphate + 2,3,4,5-Tetrahydrodipicolinate  (cytosol)
   Genes: CLOINNGCF_015550705_19125
   MetaNetX MNXR134418

6. Tetrahydrodipicolinate succinylase (THDPS), EC 2.3.1.117
   H2O + Succinyl-CoA + 2,3,4,5-Tetrahydrodipicolinate -> Coenzyme A + N-Succinyl-2-L-amino-6-oxoheptanedioate  (cytosol)
   Genes: CLOINNGCF_015550705_19130
   Rhea 17325, 17326; KEGG R04365; MetaNetX MNXR104806

7. Succinyldiaminopimelate transaminase (SDPTA), EC 2.6.1.17
   2-Oxoglutarate + N-Succinyl-LL-2,6-diaminoheptanedioate <-> L-Glutamate + N-Succinyl-2-L-amino-6-oxoheptanedioate  (cytosol)
   Genes: CLOINNGCF_015550705_18470 or CLOINNGCF_015550705_19655
   Rhea 11960, 11961; KEGG R04475; MetaNetX MNXR104301

8. Homoserine kinase (HSK), EC 2.7.1.39
   ATP + L-Homoserine -> ADP + H+ + O-Phospho-L-homoserine  (cytosol)
   Genes: CLOINNGCF_015550705_04315
   Rhea 13985, 13986; KEGG R01771; MetaNetX MNXR100737

9. Threonine synthase (THRS), EC 4.2.3.1
   H2O + O-Phospho-L-homoserine -> Phosphate + L-Threonine  (cytosol)
   Genes: CLOINNGCF_015550705_04310
   Rhea 10840, 10841; KEGG R01466; MetaNetX MNXR104846

10. Threonine aldolase (THRA), EC 4.1.2.48, 4.1.2.5
   L-Threonine -> Acetaldehyde + Glycine  (cytosol)
   Genes: CLOINNGCF_015550705_19735
   Rhea 19625, 19626; KEGG R00751; MetaNetX MNXR104833

11. Succinyl-diaminopimelate desuccinylase (SDPDS), EC 3.5.1.18
   H2O + N-Succinyl-LL-2,6-diaminoheptanedioate -> LL-2,6-Diaminoheptanedioate + Succinate  (cytosol)
   Genes: CLOINNGCF_015550705_15085 or CLOINNGCF_015550705_19090
   Rhea 22608, 22609; KEGG R02734; MetaNetX MNXR104300

12. Diaminopimelate epimerase (DAPE), EC 5.1.1.7
   LL-2,6-Diaminoheptanedioate <-> Meso-2,6-Diaminoheptanedioate  (cytosol)
   Genes: CLOINNGCF_015550705_19115
   Rhea 15393, 15394; KEGG R02735; MetaNetX MNXR97143

13. Diaminopimelate decarboxylase (DAPDC), EC 4.1.1.20
   Meso-2,6-Diaminoheptanedioate + H+ -> CO2 + L-Lysine  (cytosol)
   Genes: CLOINNGCF_015550705_19105
   Rhea 15101, 15102; KEGG R00451; MetaNetX MNXR97141

Genes: CLOINNGCF_015550705_04295, CLOINNGCF_015550705_04300, CLOINNGCF_015550705_10295, CLOINNGCF_015550705_12575, CLOINNGCF_015550705_19110, CLOINNGCF_015550705_19105, CLOINNGCF_015550705_19115, CLOINNGCF_015550705_19125, CLOINNGCF_015550705_15140, CLOINNGCF_015550705_17175, CLOINNGCF_015550705_19120, CLOINNGCF_015550705_04305, CLOINNGCF_015550705_04315, CLOINNGCF_015550705_15085, CLOINNGCF_015550705_19090, CLOINNGCF_015550705_18470, CLOINNGCF_015550705_19655, CLOINNGCF_015550705_19130, CLOINNGCF_015550705_19735, CLOINNGCF_015550705_04310